AGORA2 Gemella sanguinis M325: Glycine, serine, alanine, and threonine metabolism
Organism: Gemella sanguinis M325
9 reactions and 9 genes.
Reactions are grouped by the subsystem they have in other AGORA2 strains.

reaction | equation | compartment | EC | gene rule | PMID
ASPKi: aspartate kinase, irreversible | L-aspartate + ATP -> 4-Phospho-L-aspartate + ADP | cytoplasm | - | 562983.3.135.peg | -
ASAD: aspartate-semialdehyde dehydrogenase | L-Aspartate 4-semialdehyde + NADP+ + phosphate <-> 4-Phospho-L-aspartate + H+ + NADPH | cytoplasm | 1.2.1.11 | 562983.3.139_2.peg | -
CHOLD: choline dehydrogenase | Choline + NAD+ -> betaine aldehyde + H+ + NADH | cytoplasm | 1.1.1.-, 1.1.1.1 | g.2335.peg.1462 or g.2335.peg.1357 | -
GCCb: glycine cleavage complex | S-Aminomethyldihydrolipoylprotein + 5,6,7,8-Tetrahydrofolate -> Dihydrolipolprotein + 5,10-Methylenetetrahydrofolate + Ammonium | cytoplasm | 2.1.2.10 | g.2335.peg.1294 | -
HSDx: homoserine dehydrogenase (NADH) | L-homoserine + NAD+ <-> L-Aspartate 4-semialdehyde + H+ + NADH | cytoplasm | 1.1.1.3 | 562983.3.136.peg | -
HSDy: homoserine dehydrogenase (NADPH) | L-homoserine + NADP+ <-> L-Aspartate 4-semialdehyde + H+ + NADPH | cytoplasm | 1.1.1.3 | 562983.3.136.peg | -
HSK: homoserine kinase | ATP + L-homoserine -> ADP + H+ + O-phosphonato-L-homoserine(2-) | cytoplasm | 2.7.1.39 | 562983.3.138_6.peg | -
THRS: Threonine Synthase | H2O + O-phosphonato-L-homoserine(2-) -> phosphate + L-threonine | cytoplasm | 4.2.3.1 | 562983.3.137.peg | -
PSP_L: Phosphoserine Phosphatase (L-Serine) | H2O + O-Phospho-L-serine -> phosphate + L-serine | cytoplasm | 3.1.3.3 | 562983.3.213_4.peg | -